Quorum sensing - Dehalococcoides mccartyi 195
KEGG pathway det02024
Organism: Dehalococcoides mccartyi 195 (Prokaryotes > Bacteria > Chloroflexota > Dehalococcoides)
Derived from the reference map by orthology, which does not show that the pathway is active here.
Class: Cellular Processes > Cellular community - prokaryotes

## Genes
- trpE (DET1481): anthranilate synthase component I [K01657; EC 4.1.3.27]
- trpG (DET1482): anthranilate synthase component II [K01658; EC 4.1.3.27]
- DET0170: DNA-binding response regulator [K07667]
- DET0177: DNA-binding response regulator [K07667]
- DET1524: DNA binding response regulator [K07667]
- DET0942: lipoprotein, putative [K01999]
- DET0943: lipoprotein, putative [K01999]
- DET0945: high-affinity branched-chain amino acid ABC transporter, permease protein, putative [K01997]
- DET0944: high-affinity branched-chain amino acid ABC transporter, permease protein, putative [K01998]
- DET0938: high-affinity branched-chain amino acid ABC transporter, ATP-binding protein [K01995]
- DET0941: high-affinity branched chain amino acid ABC transporter, ATP-binding protein [K01996]
- DET0946: AMP-binding protein [K01897; EC 6.2.1.3]
- DET1033: long-chain-fatty-acid--CoA ligase, putative [K01897; EC 6.2.1.3]
- DET0299: transcriptional regulator, Crp/Fnr family [K10914]
- ribD (DET1190): riboflavin biosynthesis protein RibD [K11752; EC 3.5.4.26, 1.1.1.193]
- DET0573: oligopeptide-binding protein, putative [K15580]
- DET1494: peptide ABC transporter, periplasmic peptide-binding protein [K02035]
- DET1493: peptide ABC transporter, permease protein [K02033]
- DET1492: peptide ABC transporter, permease protein [K02034]
- DET1491: peptide ABC transporter, ATP-binding protein [K02031]
- DET1490: peptide ABC transporter, ATP-binding protein [K02032]
- DET1345: tagatose 1,6-diphosphate aldolase, putative [K01635; EC 4.1.2.40]
- secE (DET0995): preprotein translocase, SecE subunit [K03073]
- secG (DET1549): preprotein translocase, SecG subunit [K03075]
- secY (DET0494): preprotein translocase, SecY subunit [K03076]
- yajC (DET1384): preprotein translocase, YajC subunit [K03210]
- secA (DET0434): preprotein translocase, SecA subunit [K03070; EC 7.4.2.8]
- DET1350: DNA-binding response regulator, LuxR family [K07692]
